AGORA 1.03 Gemella sanguinis M325: CoA synthesis
Organism: Gemella sanguinis M325
10 reactions and 8 genes.

1. acyl-carrier protein synthase, EC 2.7.8.7
   apoprotein + CoA → acyl carrier protein + H+ + adenosine 3,5-bismonophosphate(4-)  (cytosol)
   Genes: g.2335.peg.223

2. Pantothenate Kinase, EC 2.7.1.33
   ATP + (R)-Pantothenate → D-4-Phosphopantothenate + ADP + H+  (cytosol)
   Genes: 562983.3.peg.698

3. Phosphopantothenate-Cysteine Ligase, EC 6.3.2, 6.3.2.5
   D-4-Phosphopantothenate + ATP + L-cysteine → N-((R)-4-Phosphopantothenoyl)-L-cysteine + AMP + H+ + Diphosphate  (cytosol)
   Genes: 562983.3.peg.1631

4. Phosphopantothenoylcysteine Decarboxylase, EC 4.1.1.36
   N-((R)-4-Phosphopantothenoyl)-L-cysteine + H+ → CO2 + Pantetheine 4-phosphate  (cytosol)
   Genes: 562983.3.peg.1631

5. Phosphopantetheine Adenylyltransferase (Ec 2.7.7.3)
   ATP + H+ + Pantetheine 4-phosphate → Dephospho-CoA + Diphosphate  (cytosol)
   Genes: 562983.3.peg.76

6. Dephospho Coenzyme A Kinase, EC 2.7.1.24
   ATP + Dephospho-CoA → ADP + CoA + H+  (cytosol)
   Genes: 562983.3.peg.1545

7. (R)-4-Phosphopantothenate:L-Cysteine Ligase Ec:6.3.2.5
   D-4-Phosphopantothenate + CTP + L-cysteine → N-((R)-4-Phosphopantothenoyl)-L-cysteine + CMP + H+ + Diphosphate  (cytosol)
   Genes: g.2335.peg.265

8. 2 dehydropantoate formaldehyde lyase 3 methyl 2 oxobutanoate forming
   2-Dehydropantoate ⇌ 3-methyl-2-oxobutanoate + formaldehyde  (cytosol)
   Genes: g.2335.peg.1043

9. 3-methyl-2-oxobutanoate hydroxymethyltransferase, EC 2.1.2.11
   3-methyl-2-oxobutanoate + H2O + 5,10-Methylenetetrahydrofolate → 2-Dehydropantoate + 5,6,7,8-Tetrahydrofolate  (cytosol)
   Genes: g.2335.peg.1043

10. 2 dehydropantoate 2 reductase
   2-Dehydropantoate + H+ + NADPH ⇌ NADP+ + (R)-Pantoate  (cytosol)
   Genes: 562983.3.peg.1668

Genes: g.2335.peg.1043, g.2335.peg.223, 562983.3.peg.1545, 562983.3.peg.1668, 562983.3.peg.698, 562983.3.peg.1631, 562983.3.peg.76, g.2335.peg.265